pyrimidine deoxyribonucleosides degradation in an organism or community that the file does not name
Subsystem of output_orthofinder_from_ec042 (PaulineGHG/aucomana), a genome-scale metabolic model of an organism or community that the file does not name. It holds 3 reactions and 3 genes.

reaction | equation | compartment | EC | gene rule | PMID
CYTIDEAM-RXN: cytidine deaminase | H+ + 2'-deoxycytidine + H2O → 2'-deoxyuridine + ammonium | cytosol | - | SF2228 | -
URA-PHOSPH-RXN: uridine phosphorylase | 2'-deoxyuridine + phosphate ⇌ 2-deoxy-α-D-ribose 1-phosphate + uracil | cytosol | - | SF3909 | -
THYM-PHOSPH-RXN: thymidine phosphorylase | phosphate + thymidine ⇌ 2-deoxy-α-D-ribose 1-phosphate + thymine | cytosol | - | SF4414 | -

Genes: SF2228, SF4414, SF3909